Generated by homology with MetaCyc database (JunGeng/Microbiota-D3): purine nucleobases degradation I (anaerobic)
Organism: Limosilactobacillus fermentum IFO 3956
3 reactions and 3 genes.

1. guanine deaminase, EC 3.5.4.3
   guanine + H+ + H2O -> ammonium + xanthine  (system)
   Genes: WP_012391287.1

2. acetate kinase, EC 2.7.2.1
   acetate + ATP <-> acetyl phosphate + ADP  (system)
   Genes: WP_003686075.1

3. methenyl tetrahydrofolate cyclohydrolase;methenyltetrahydrofolate cyclohydrolase;5,10-methenyltetrahydrofolate 5-hydrolase (decyclizing);5,10-methenyl-tetrahydropteroyl-[gamma-Glu] 5-hydrolase (decyclizing), EC 3.5.4.9
   5-10-METHENYL-THF-GLU-N + H2O <-> FORMYL-THF-GLU-N + H+  (system)
   Genes: folD